Miscellaneous in Staphylococcus sciuri subsp. sciuri Z8
Subsystem of AGORA 1.03 Staphylococcus sciuri subsp. sciuri Z8, a genome-scale metabolic model of Staphylococcus sciuri subsp. sciuri Z8. It holds 3 reactions and 3 genes.

- CO2 + H2O <=> H+ + Bicarbonate in the cytosol. Carboxylic Acid Dissociation, encoded by g.244081.CDS.1115 or g.244081.CDS.2131.
- H2O + triphosphate(5-) => H+ + phosphate + Diphosphate in the cytosol. Inorganic Triphosphatase (EC 3.6.1.25), no gene assigned.
- Hydrogen peroxide + methanol => formaldehyde + 2 H2O in the cytosol. Peroxidase (Multiple Substrates) (EC 1.11.1.21, 1.11.1.6, 1.11.1.7), encoded by g.244081.CDS.2587.